Pathway: Homologous recombination - Pseudoalteromonas sp. SM9913
KEGG pathway psm03440
Organism: Pseudoalteromonas sp. SM9913 (Prokaryotes > Bacteria > other Gammaproteobacteria > Pseudoalteromonas)
Derived from the reference map by orthology, which does not show that the pathway is active here.
Class: Genetic Information Processing > Replication and repair

Genes
  recJ (PSM_A2529): single-stranded-DNA-specific exonuclease, 5'--> 3'-specific [K07462; EC 3.1.-.-]
  PSM_A0325: Single-strand binding protein (SSB) (Helix-destabilizing protein) [K03111]
  recF (PSM_A0003): gap repair protein [K03629]
  recO (PSM_A2333): DNA repair protein recO (recombination protein O) [K03584]
  recR (PSM_A1822): recombination protein recR [K06187]
  recA (PSM_A2367): RecA protein (recombinase A) [K03553]
  polA (PSM_A0268): multifunctional DNA polymerase I: 5'->3' exonuclease (N-terminal); 3'->5' polymerase; 3'->5' exonuclease (C-terminal) [K02335; EC 2.7.7.7]
  ruvA (PSM_A1182): Holliday junction DNA helicase motor protein [K03550]
  ruvB (PSM_A1183): Holliday junction DNA helicase B [K03551; EC 5.6.2.4]
  ruvC (PSM_A1181): Holliday junction nuclease [K01159; EC 3.1.21.10]
  recG (PSM_A2867): ATP-dependent DNA helicase [K03655; EC 5.6.2.4]
  recB (PSM_A1203): exonuclease V, beta chain with recC and recD: 5' and 3' nuclease, ATPase, recombinase, helicase [K03582; EC 3.1.11.5]
  recC (PSM_A1202): exonuclease V, gamma chain with recB and recD: 5' and 3' nuclease, ATPase, recombinase, helicase [K03583; EC 3.1.11.5]
  PSM_A1204: exonuclease V, alpha chain with recC and recD: 5' and 3' nuclease, ATPase, recombinase, helicase [K03581; EC 3.1.11.5]
  dnaE (PSM_A2078): DNA polymerase III subunit alpha [K02337; EC 2.7.7.7]
  dnaN (PSM_A0002): DNA polymerase III subunit beta [K02338; EC 2.7.7.7]
  PSM_A1824: putative DnaX, DNA polymerase III, gamma/tau subunits [K02343; EC 2.7.7.7]
  holA (PSM_A1996): DNA polymerase III subunit delta [K02340; EC 2.7.7.7]
  PSM_A1257: putative DNA polymerase III delta' subunit [K02341; EC 2.7.7.7]
  dnaQ (PSM_A1095): DNA polymerase III subunit epsilon [K02342; EC 2.7.7.7]
  PSM_A2044: conserved hypothetical protein [K02342; EC 2.7.7.7]
  PSM_A1482: DNA polymerase III subunit epsilon [K02342; EC 2.7.7.7]
  PSM_A2469: putative DNA polymerase, exonuclease activity [K02342; EC 2.7.7.7]
  holC (PSM_A0633): DNA polymerase III subunit chi [K02339; EC 2.7.7.7]
  priA (PSM_A0298): primosome factor Y, also called protein n'; ATP-dependent DNA helicase activity required for recA-dependent stable DNA replication mode; also involved in double-strand break repair [K04066; EC 5.6.2.4]
  priB (PSM_A0614): primosomal replication protein N [K02686]
  PSM_A2038: hypothetical protein [K04067]
